Pathway: Sulfur relay system - Chlamydia trachomatis L1/440/LN
KEGG pathway ctll04122
Organism: Chlamydia trachomatis L1/440/LN (Prokaryotes > Bacteria > Chlamydiota > Chlamydia)
The steps and any description are KEGG's general ones. This genome's genes are matched to them by orthology.
Class: Genetic Information Processing > Folding, sorting and degradation

[Genes]
- L1440_00265: cysteine desulfurase [K04487; EC 2.8.1.7]
- L1440_00765: cysteine desulfurase [K04487; EC 2.8.1.7]
- L1440_00294: tRNA-specific 2-thiouridylase MnmA [K00566; EC 2.8.1.13]
